One subsystem of Lactobacillus crispatus strain C25 (Tjmoutinho/Lactobacillus), a genome-scale metabolic model of Lactobacillus crispatus: 8 reactions and 9 genes.
The model file names no subsystems; reactions are grouped by the subsystem or pathway that their identifiers have in BiGG, VMH, KEGG or MetaCyc, so a group may be only a fragment of its pathway.

1. sn-Glycero-3-phosphocholine glycerophosphohydrolase, EC 3.1.4.2, 3.1.4.46
   H2O + Glycerophosphocholine => H+ + Glycerol-3-phosphate + Choline  (cytosol)
   Genes: 47770__SBML_DOT,SBML_DOT__peg_._2269 or 47770__SBML_DOT,SBML_DOT__peg_._265 or 47770__SBML_DOT,SBML_DOT__peg_._888

2. sn-Glycerol-3-phosphate:NADP+ 2-oxidoreductase, EC 1.1.1.94
   NADP + Glycerol-3-phosphate <=> NADPH + H+ + Glycerone-phosphate  (cytosol)
   Genes: 47770__SBML_DOT,SBML_DOT__peg_._1304 or 47770__SBML_DOT,SBML_DOT__peg_._1304

3. sn-Glycerol-3-phosphate:NAD+ 2-oxidoreductase, EC 1.1.1.8, 1.1.1.94
   NAD + Glycerol-3-phosphate <=> NADH + H+ + Glycerone-phosphate  (cytosol)
   Genes: 47770__SBML_DOT,SBML_DOT__peg_._1304 or 47770__SBML_DOT,SBML_DOT__peg_._1304

4. sn-Glycero-3-phosphoethanolamine glycerophosphohydrolase, EC 3.1.4.2, 3.1.4.46
   H2O + Glycerophosphoethanolamine <=> H+ + Glycerol-3-phosphate + Aminoethanol  (cytosol)
   Genes: 47770__SBML_DOT,SBML_DOT__peg_._2269 or 47770__SBML_DOT,SBML_DOT__peg_._265 or 47770__SBML_DOT,SBML_DOT__peg_._888

5. CTP:sn-glycerol-3-phosphate cytidylyltransferase, EC 2.7.7.39
   CTP + Glycerol-3-phosphate <=> PPi + CDPglycerol  (cytosol)
   Genes: 47770__SBML_DOT,SBML_DOT__peg_._277

6. ethanolamine ammonia-lyase (acetaldehyde-forming), EC 4.3.1.7
   Aminoethanol <=> NH3 + Acetaldehyde  (cytosol)
   Genes: 47770__SBML_DOT,SBML_DOT__peg_._2289 or 47770__SBML_DOT,SBML_DOT__peg_._2443

7. ATP:choline phosphotransferase, EC 2.7.1.32
   ATP + Choline <=> ADP + H+ + Phosphocholine  (cytosol)
   Genes: 47770__SBML_DOT,SBML_DOT__peg_._1411

8. CTP:ethanolamine-phosphate cytidylyltransferase, EC 2.7.7.14
   CTP + Phosphoethanolamine <=> PPi + CDPethanolamine  (cytosol)
   Genes: 47770__SBML_DOT,SBML_DOT__peg_._532

Subsystem: Glycerophospholipid metabolism